De Novo Triacylglycerol Biosynthesis TG(18:1(11Z)/22:2(13Z,16Z)/24:1(15Z)) (SMP0075104, PW076120)

Organism: Bos taurus
Category: Metabolite Pathway / Metabolic
Propagated by homology from SMP0021980

Summary
A triglyceride (TG, triacylglycerol, TAG, or triacylglyceride) is an ester derived from glycerol and three fatty acids. Triglycerides are the main constituents of body fat in humans and other animals, as well as vegetable fat. They are also present in the blood to enable the bidirectional transference of adipose fat and blood glucose from the liver, and are a major component of human skin oils (Wikipedia). De novo biosynthesis of triglycerides is also known as the phosphatidic acid pathway, and it is mainly associated with the liver and adipose tissue. All membrane-localized enzymes are coloured dark green in the image. First, dihydroxyacetone phosphate (or glycerone phosphate) from glycolysis is used by the cytosolic enzyme glycerol-3-phosphate dehydrogenase [NAD(+)] to synthesize sn-glycerol 3-phosphate. Second, the mitochondrial outer membrane enzyme glycerol-3-phosphate acyltransferase esterifies an acyl-group to the sn-1 position of sn-glycerol 3-phosphate to form 1-acyl-sn-glycerol 3-phosphate (lysophosphatidic acid or LPA). The next three steps are localized to the endoplasmic reticulum membrane. The enzyme 1-acyl-sn-glycerol-3-phosphate acyltransferase converts LPA into phosphatidic acid (1,2-diacyl-sn-glycerol 3-phosphate) by esterifying an acyl-group to the sn-2 position of the glycerol backbone. Next, magnesium-dependent phosphatidate phosphatase catalyzes the conversion of phosphatidic acid into diacylglycerol. Last, the enzyme diacylglycerol O-acyltransferase synthesizes triacylglycerol from diacylglycerol and a fatty acyl-CoA.

Steps
1. NADH + Dihydroxyacetone phosphate + Hydrogen Ion => NAD + Glycerol 3-phosphate; catalysed by Glycerol-3-phosphate dehydrogenase [NAD(+)], cytoplasmic (GPD1)
2. Glycerol 3-phosphate + cis-Vaccenoyl-CoA => Coenzyme A + LPA(18:1(11Z)/0:0); catalysed by Dihydroxyacetone phosphate acyltransferase (GNPAT)
3. Transport: LPA(18:1(11Z)/0:0) [Mitochondrial Outer Membrane] => LPA(18:1(11Z)/0:0) [Endoplasmic Reticulum Membrane]
4. Docosadienoyl-CoA + LPA(18:1(11Z)/0:0) => Coenzyme A + PA(18:1(11Z)/22:2(13Z,16Z)); catalysed by 1-acyl-sn-glycerol-3-phosphate acyltransferase alpha (AGPAT1)
5. PA(18:1(11Z)/22:2(13Z,16Z)) + Water => DG(18:1(11Z)/22:2(13Z,16Z)/0:0) + Phosphate; catalysed by Lipin 1 (LPIN1)
6. DG(18:1(11Z)/22:2(13Z,16Z)/0:0) + Nervonoyl-CoA => Coenzyme A + TG(18:1(11Z)/22:2(13Z,16Z)/24:1(15Z)); catalysed by Diacylglycerol O-acyltransferase 1 (DGAT1)

Linked pathways
Glycolysis via Dihydroxyacetone phosphate

Proteins
Glycerol-3-phosphate dehydrogenase [NAD(+)], cytoplasmic (GPD1, Q5EA88); Dihydroxyacetone phosphate acyltransferase (GNPAT, A4IF87); Lipin 1 (LPIN1, E1BPE8); Diacylglycerol O-acyltransferase 1 (DGAT1, Q8MK44); 1-acyl-sn-glycerol-3-phosphate acyltransferase alpha (AGPAT1, Q95JH2)

Metabolites
Coenzyme A; DG(18:1(11Z)/22:2(13Z,16Z)/0:0); Dihydroxyacetone phosphate; Docosadienoyl-CoA; Glycerol 3-phosphate; Hydrogen Ion; LPA(18:1(11Z)/0:0); NAD; NADH; Nervonoyl-CoA; PA(18:1(11Z)/22:2(13Z,16Z)); Phosphate; TG(18:1(11Z)/22:2(13Z,16Z)/24:1(15Z)); Water; cis-Vaccenoyl-CoA

References
PMID 8944226, PMID 16305752, PMID 11860120, PMID 19393038, PMID 11827942, PMID 12077321